ARACHIDONIC ACID METABOLISM in an organism or community that the file does not name
Subsystem of Reduced_model_CF_ZeLa_P4_Bio146 (LewisLabUCSD/iCHO3K), a genome-scale metabolic model of an organism or community that the file does not name. It holds 7 reactions and 14 genes.

1. GapFill-R07034
   2 reduced glutathione + 5-hydroperoxy-6-trans-8,11,14-cis-eicosatetraenoate ⇌ h2o + oxidized glutathione + 5(s)-hete  (cytosol)
   Genes: Gpx2 or Gpx7 or Gpx3 or Gpx6 or Gpx5 or Gpx1 or Gpx8

2. RE3476
   NADP+ + 5(s)-hete ⇌ H+ + NADPH + 5-oxo-(6e,8z,11z,14z)-eicosatetraenoic acid  (cytosol)
   Genes: Chcr2 or LOC100752270 or Chcr1

3. Carbonyl Reductase (NADPH)
   NADP+ + 5,12-dihydroxy-6,8,10,14-eicosatetraenoic acid ⇌ H+ + NADPH + 5-oxo-(6e,8z,11z,14z)-eicosatetraenoic acid  (cytosol)
   Genes: LOC100771290 or Cbr3

4. RE3526
   o2 + 2 5-oxo-(6e,8z,11z,14z)-eicosatetraenoic acid → 2 5-oxo-12(s)-hydroxy-eicosa-6e,8z,10e,14z-tetraenoate  (cytosol)
   Genes: Alox12

5. RE3470
   NADP+ + 5,12-dihydroxy-6,8,10,14-eicosatetraenoic acid ⇌ H+ + NADPH + 5-oxo-12(s)-hydroxy-eicosa-6e,8z,10e,14z-tetraenoate  (cytosol)
   Genes: Chcr2 or LOC100752270 or Chcr1

6. RE3520
   12(S)-HPETE ⇌ (5z,9e,14z)-(8xi,11r,12s)-11,12-epoxy-8-hydroxyicosa-5,9,14-trienoate  (cytosol)
   Genes: Gpx4

7. RE3520
   12(S)-HPETE ⇌ (5z,9e,14z)-(8xi,11r,12s)-11,12-epoxy-8-hydroxyicosa-5,9,14-trienoate  (extracellular space)
   Genes: Gpx5 or Gpx6 or Gpx7 or Gpx3